AGORA2 Escherichia coli DEC15E: N-glycan degradation
Organism: Escherichia coli DEC15E
6 reactions and 6 genes.

reaction | equation | compartment | EC | gene rule | PMID
ANANBGANANT: CMP-N-acetylneuraminate:alpha-N-acetylneuraminyl-2,3-beta-D-galactoside alpha-2,8-N-acetylneuraminyltransferase | CMP-N-acetyl-beta-neuraminate(2-) + alpha-N-acetylneuraminosyl-(2->3)-beta-D-galactosyl-(1->4)-beta-D-glucosylceramide(1-) <-> CMP + GD3 + H+ | cytosol | - | BD72_RS21430 or WP_000347237.1 | -
ANANGAANT: CMP-N-acetylneuraminate:alpha-N-acetylneuraminyl-2,3-beta-D-galactoside alpha-2,8-N-acetylneuraminyltransferase | alpha-N-Acetylneuraminyl-2,3-beta-D-galactosyl-R + CMP-N-acetyl-beta-neuraminate(2-) <-> alpha-N-Acetylneuraminyl-2,8-alpha-N-acetylneuraminyl-2,3-beta-D- galactosyl-R + CMP + H+ | cytosol | - | WP_000347237.1 or BD72_RS21430 | -
ANH: Acylneuraminyl hydrolase | N-acetylneuraminate + GT1b <-> GQ1 + H2O | cytosol | - | WP_000871517.1 | -
ANMNLH: Acylneuraminyl hydrolase | N-acetylneuraminate + D-galactosyl-N-acylsphingosine + H+ <-> N-Acetylneuraminyl-Galactosylceramide + H2O | cytosol | - | WP_000871517.1 | -
GAGDGGCGH: D-Galactosyl-N-acetyl-D-galactosaminyl-(N-acetylneuraminyl)-D- galactosyl-D-glucosylceramide galactohydrolase | ganglioside GM1 + H2O <-> N-Acetyl-D-galactosaminyl-1,4-beta-N-acetylneuraminyl-2,3-alpha-D- galactosyl-1,4-beta-D-glucosylceramide + D-Galactose | cytosol | - | BD72_RS21770 | -
GALGGT: UDP-alpha-D-galactose:D-galactosyl-(1->4)-beta-D-glucosyl-R 3-beta-galactosyltransferase | D-Galactosyl-1,4-beta-D-glucosyl-R + UDP-D-galactose(2-) <-> D-Galactosyl-1,3-beta-D-galactosyl-1,4-beta-D-glucosyl-R + H+ + UDP | cytosol | - | WP_000139667.1 or BD72_RS22400 | -

Genes: BD72_RS21430, WP_000347237.1, WP_000871517.1, BD72_RS21770, WP_000139667.1, BD72_RS22400